Biotin metabolism in Pyrococcus sp. ST04
Subsystem of Path2Models BMID000000142823, a genome-scale metabolic model of Pyrococcus sp. ST04. It holds 5 reactions and 4 genes.
The model assigns no subsystems; reactions are grouped by the KEGG pathway of their KEGG reaction, so a group may be only a fragment of its pathway. Arrows are two-way because the pipeline did not curate directions.

- H(+) + AMP + Holo-[carboxylase] <=> biotinyl-5'-AMP + Apo-[carboxylase] in the intracellular. Biotinyl-5'-AMP:apo-[carboxylase] ligase (AMP-forming) (EC 6.3.4.10, 6.3.4.11, 6.3.4.15, 6.3.4.9), encoded by PY04_RS00840.
- H(+) + ATP + biotin <=> diphosphate(3-) + biotinyl-5'-AMP in the intracellular. biotin:CoA ligase (AMP-forming) (EC 6.2.1.11, 6.3.4.10, 6.3.4.11, 6.3.4.15, 6.3.4.9), encoded by PY04_RS00840.
- 2 H(+) + dethiobiotin(1-) + 2 S-adenosyl-L-methionine + 2 e(-) + a sulfur acceptor <=> biotin + 2 5'-deoxyadenosine + 2 L-methionine zwitterion in the intracellular. dethiobiotin:sulfur sulfurtransferase (EC 2.8.1.6), encoded by PY04_RS01575.
- H(+) + NADPH + 3-Ketoglutaryl-[acp] methyl ester <=> NADP(+) + 3-Hydroxyglutaryl-[acp] methyl ester in the intracellular. 3-hydroxyglutaryl-[acp]-methyl-ester:NADP+ oxidoreductase (EC 1.1.1.100), encoded by PY04_RS01590 or PY04_RS09060.
- H(+) + NADPH + 3-Ketopimeloyl-[acp] methyl ester <=> NADP(+) + 3-Hydroxypimeloyl-[acp] methyl ester in the intracellular. 3-hydroxypimeloyl-[acp]-methyl-ester:NADP+ oxidoreductase (EC 1.1.1.100), encoded by PY04_RS01590 or PY04_RS09060.

Genes: PY04_RS00840, PY04_RS01575, PY04_RS01590, PY04_RS09060